One subsystem of 44742.4 (emmamglass/ProbioticsAndWomensHealth), a genome-scale metabolic model of Desulfovibrio fairfieldensis: 14 reactions and 21 genes.
The model file names no subsystems; reactions are grouped by the subsystem or pathway that their identifiers have in BiGG, VMH, KEGG or MetaCyc, so a group may be only a fragment of its pathway.
The model names genes by KEGG entries, such as hcv:FTV88_2809. These are probably homologs, not this organism's own genes.

1. Molybdenum Cofactor Biosynthesis Protein 1, EC 4.1.99.18
   H2O + GTP => 8-amino-2,12,12-trihydroxy-4,4a,5a,6,9,10,11,11a,12,12a-decahydro-[1,3,2]dioxaphosphinino[4',5':5,6]pyrano[3,2-g]pteridine 2-oxide + PPi + H+  (cytosol)
   Genes: hcv:FTV88_2809 or mtuh:I917_06110 or aamb:D1866_01290 or ege:EM595_1163 or drc:G0Q07_08810 or paef:R50345_28960 or dfi:AXF13_13980 or mag:amb0070 or dms:E8L03_03290 or dgg:DGI_0763 or aman:B6F84_10815 or dfi:AXF13_03300

2. 7-carboxy-7-carbaguanine:ammonia ligase (ADP-forming), EC 6.3.4.20
   2-amino-4-oxo-4,7-dihydro-3H-pyrrolo[2,3-d]pyrimidine-5-carboxylate + ATP + NH3 => 7-Cyano-7-deazaguanine + H2O + ADP + Phosphate + H+  (cytosol)
   Genes: dfi:AXF13_07510

3. 2-amino-4-hydroxy-6-hydroxymethyldihydropteridine diphosphokinase, EC 2.7.6.3
   6-hydroxymethyl dihydropterin + ATP <=> 2-Amino-4-hydroxy-6-hydroxymethyl-7-8-dihydropteridinediphosphate + AMP + 2 H+  (cytosol)
   Genes: dfi:AXF13_06360

4. (2-amino-4-hydroxy-7,8-dihydropteridin-6-yl)methyl-diphosphate:4-aminobenzoate 2-amino-4-hydroxydihydropteridine-6-methenyltransferase, EC 2.5.1.15
   ABEE + 2-Amino-4-hydroxy-6-hydroxymethyl-7-8-dihydropteridinediphosphate => Dihydropteroate + PPi  (cytosol)
   Genes: dfi:AXF13_09545

5. 2-Amino-4-hydroxy-6-hydroxymethyl-7,8-dihydropteridine:4-, EC 2.5.1.15
   ABEE + 6-hydroxymethyl dihydropterin <=> H2O + Dihydropteroate  (cytosol)
   Genes: dfi:AXF13_09545

6. 7,8-dihydrofolate synthetase, EC 6.3.2.12, 6.3.2.17
   ATP + L-Glutamate + Dihydropteroate => Dihydrofolate + ADP + Phosphate + H+  (cytosol)
   Genes: dfi:AXF13_09360

7. Aminodeoxychorismate Synthase, EC 2.6.1.85
   L-Glutamine + Chorismate <=> ADC + L-Glutamate  (cytosol)
   Genes: roa:Pd630_LPD03332

8. Gtp 8,9-Hydrolase, EC 3.5.4.16
   H2O + GTP => Formamidopyrimidine nucleoside triphosphate + H+  (cytosol)
   Genes: dfi:AXF13_01840 or tam:Theam_0231

9. Formamidopyrimidine Nucleoside Triphosphate Amidohydrolase, EC 3.5.4.16
   H2O + Formamidopyrimidine nucleoside triphosphate <=> 2,5-Diaminopyrimidine nucleoside triphosphate + Formate + H+  (cytosol)
   Genes: dfi:AXF13_01840 or tam:Theam_0231

10. 2,5-Diaminopyrimidine Nucleoside Triphosphate Mutase, EC 3.5.4.16
   2,5-Diaminopyrimidine nucleoside triphosphate <=> 2,5-Diamino-6-(5'-triphosphoryl-3',4'-trihydroxy-2'-oxopentyl)- amino-4-oxopyrimidine  (cytosol)
   Genes: dfi:AXF13_01840 or tam:Theam_0231

11. 2-Amino-4-Hydroxy-6-(Erythro-1,2,3-Trihydroxypropyl) Dihydropteridine Triphosphate Hydrolase, EC 3.5.4.16
   2,5-Diamino-6-(5'-triphosphoryl-3',4'-trihydroxy-2'-oxopentyl)- amino-4-oxopyrimidine => H2O + 7,8-Dihydroneopterin 3'-triphosphate  (cytosol)
   Genes: dfi:AXF13_01840 or tam:Theam_0231

12. 2-Amino-4-Hydroxy-6-(Erythro-1,2,3-Trihydroxypropyl) Dihydropteridine Triphosphate Phosphohydrolase (Alkaline Optimum), EC 3.1.3.1
   7,8-Dihydroneopterin 3'-triphosphate + 3 H2O => Dihydroneopterin + 3 Phosphate + 2 H+  (cytosol)
   Genes: rhr:CKA34_18905

13. 2-Amino-4-Hydroxy-6-(Erythro-1,2,3-Trihydroxypropyl) Dihydropteridine Triphosphate Lyase, EC 4.2.3.12
   7,8-Dihydroneopterin 3'-triphosphate <=> 6-Pyruvoyltetrahydropterin + Triphosphate  (cytosol)
   Genes: dfi:AXF13_03180

14. 7,8-Dihydroneopterin 3'-Triphosphate Acetaldehyde-Lyase (6-Carboxy-5,6,7,8-Tetrahydropterin And Triphosphate-Forming), EC 4.1.2.50
   H2O + 7,8-Dihydroneopterin 3'-triphosphate <=> 2-amino-4-oxo-3,4,5,6,7,8-hexahydropteridine-6-carboxylate + H+ + Acetaldehyde + Triphosphate  (cytosol)
   Genes: dfi:AXF13_03180

Genes: hcv:FTV88_2809, mtuh:I917_06110, aamb:D1866_01290, ege:EM595_1163, drc:G0Q07_08810, paef:R50345_28960, dfi:AXF13_13980, mag:amb0070, dms:E8L03_03290, dgg:DGI_0763, aman:B6F84_10815, dfi:AXF13_03300, dfi:AXF13_07510, dfi:AXF13_06360, dfi:AXF13_09545, rhr:CKA34_18905, dfi:AXF13_09360, roa:Pd630_LPD03332, dfi:AXF13_01840, tam:Theam_0231, dfi:AXF13_03180

Subsystem: Folate biosynthesis